EMBL GEMs Bacillus timonensis MM10403188: Glycolysis / Gluconeogenesis
Organism: Bacillus timonensis MM10403188
21 reactions and 33 genes.
The model file names no subsystems; reactions are grouped by the subsystem or pathway that their identifiers have in BiGG, VMH, KEGG or MetaCyc, so a group may be only a fragment of its pathway.

1. Alcohol dehydrogenase (ethanol, NADP), EC 1.1.1.1, 1.1.1.184, 1.1.1.2
   Ethanol + NADP+ ⇌ Acetaldehyde + H+ + NADPH  (cytosol)
   Genes: WP_010283191.1 or WP_010283729.1 or WP_010677766.1

2. Enolase, EC 4.2.1.11
   D-Glycerate 2-phosphate ⇌ H2O + Phosphoenolpyruvate  (cytosol)
   Genes: WP_010676550.1

3. Pyruvate kinase, EC 2.7.1.40
   ADP + H+ + Phosphoenolpyruvate → ATP + Pyruvate  (cytosol)
   Genes: WP_010283295.1 or WP_010678397.1

4. L-lactate dehydrogenase, EC 1.1.1.27
   L-Lactate + NAD+ ⇌ H+ + NADH + Pyruvate  (cytosol)
   Genes: WP_010676545.1

5. Pyruvate dehydrogenase, EC 2.3.1.12
   CoA + NAD+ + Pyruvate → Acetyl-CoA + CO2 + NADH  (cytosol)
   Genes: WP_010282826.1 and WP_010282827.1 and WP_010282829.1 and WP_010282830.1

6. Glycine-cleavage complex, EC 1.8.1.4
   NAD+ + Dihydrolipolprotein → H+ + NADH + Lipoylprotein  (cytosol)
   Genes: WP_010282826.1

7. Phosphoglycerate mutase, EC 5.4.2.12
   D-Glycerate 2-phosphate ⇌ 3-Phospho-D-glycerate  (cytosol)
   Genes: WP_010283889.1 or WP_010676698.1 or WP_010677317.1

8. Fructose-bisphosphate aldolase, EC 4.1.2.13
   D-Fructose 1,6-bisphosphate ⇌ Dihydroxyacetone phosphate + Glyceraldehyde 3-phosphate  (cytosol)
   Genes: WP_010677223.1 or WP_010677757.1

9. Triose-phosphate isomerase, EC 5.3.1.1
   Dihydroxyacetone phosphate ⇌ Glyceraldehyde 3-phosphate  (cytosol)
   Genes: WP_010676552.1

10. Glyceraldehyde-3-phosphate dehydrogenase, EC 1.2.1.59
   Glyceraldehyde 3-phosphate + NAD+ + Phosphate ⇌ 3-Phospho-D-glyceroyl phosphate + H+ + NADH  (cytosol)
   Genes: WP_010676554.1

11. Glyceraldehyde-3-phosphate dehydrogenase (NAD(P)+) (phosphorylating), EC 1.2.1.59
   3-Phospho-D-glyceroyl phosphate + H+ + NADPH → Glyceraldehyde 3-phosphate + NADP+ + Phosphate  (cytosol)
   Genes: WP_010678382.1

12. Fructose-bisphosphatase, EC 3.1.3.11
   D-Fructose 1,6-bisphosphate + H2O → D-Fructose 6-phosphate + Phosphate  (cytosol)
   Genes: WP_010677221.1

13. Phosphofructokinase, EC 2.7.1.11
   ATP + D-Fructose 6-phosphate → ADP + D-Fructose 1,6-bisphosphate + H+  (cytosol)
   Genes: WP_010678398.1

14. Glucose-6-phosphate isomerase, EC 5.3.1.9
   D-Glucose 6-phosphate ⇌ D-Fructose 6-phosphate  (cytosol)
   Genes: WP_010284824.1 or WP_010676377.1

15. Glucose-6-phosphate phosphatase, EC 3.1.3.9
   D-Glucose 6-phosphate + H2O → D-Glucose + Phosphate  (cytosol)
   Genes: WP_010677954.1

16. Hexokinase (D-glucose:ATP), EC 2.7.1.2
   ATP + D-Glucose → ADP + D-Glucose 6-phosphate + H+  (cytosol)
   Genes: WP_010282944.1 or WP_010677012.1 or WP_010677932.1 or WP_010678117.1

17. 1,4-alpha-glucan branching enzyme (glycogen -> bglycogen), EC 2.4.1.18
   Glycogen → Branching glycogen  (cytosol)
   Genes: WP_026021668.1

18. Glycogen debranching enzyme (bglycogen -> glycogen), EC 2.4.1.18
   Branching glycogen → Glycogen  (cytosol)

19. Glycogen phosphorylase
   Glycogen + Phosphate → D-Glucose 1-phosphate  (cytosol)
   Genes: WP_026021668.1

20. Glucose-1-phosphate adenylyltransferase, EC 2.7.7.27
   ATP + D-Glucose 1-phosphate + H+ → ADPglucose + Diphosphate  (cytosol)
   Genes: WP_010282071.1 or WP_010282079.1

21. Glycogen synthase (ADPGlc), EC 2.4.1.21
   ADPglucose → ADP + Glycogen + H+  (cytosol)
   Genes: WP_010282081.1 or WP_010284143.1

Genes: WP_010283191.1, WP_010283729.1, WP_010677766.1, WP_010676550.1, WP_010677223.1, WP_010677757.1, WP_010677221.1, WP_010677954.1, WP_010676554.1, WP_010678382.1, WP_010282826.1, WP_026021668.1, WP_010282081.1, WP_010284143.1, WP_010282071.1, WP_010282079.1, WP_010282944.1, WP_010677012.1, WP_010677932.1, WP_010678117.1, WP_010676545.1, WP_010282827.1, WP_010282829.1, WP_010282830.1, WP_010678398.1, WP_010284824.1, WP_010676377.1, WP_010283889.1, WP_010676698.1, WP_010677317.1, WP_010283295.1, WP_010678397.1, WP_010676552.1